AGORA2 Streptococcus agalactiae LMG 15089: Glycine, serine, alanine, and threonine metabolism
Organism: Streptococcus agalactiae LMG 15089
16 reactions and 23 genes.

1. O3-Acetyl-L-serine acetate-lyase (adding 3,4-dihydroxypyridin-1-yl)
   3,4-Dihydroxypyridine + O-Acetyl-L-serine <-> 3-(3,4-Dihydroxypyridin-1-yl)-L-alanine + Acetate + 2 H+  (cytosol)
   Genes: WP_000262516.1 or SAG0085_RS115300

2. aspartate kinase, irreversible
   L-aspartate + ATP -> 4-Phospho-L-aspartate + ADP  (cytosol)
   Genes: SAG0085_RS116515

3. aspartate-semialdehyde dehydrogenase, EC 1.2.1.11
   L-Aspartate 4-semialdehyde + NADP+ + phosphate <-> 4-Phospho-L-aspartate + H+ + NADPH  (cytosol)
   Genes: (SAG0085_RS117795 or WP_000542446.1) or (WP_000542446.1 or SAG0085_RS117795)
   MetaNetX MNXR832

4. choline dehydrogenase, EC 1.1.1.-, 1.1.1.1
   Choline + NAD+ -> betaine aldehyde + H+ + NADH  (cytosol)
   Genes: SAG0085_RS115575 or SAG0085_RS115580 or SAG0085_RS119515 or QOR44_RS07990
   Rhea 33054; KEGG R08557; MetaNetX MNXR96697

5. glycine cleavage complex, EC 2.1.2.10
   S-Aminomethyldihydrolipoylprotein + 5,6,7,8-Tetrahydrofolate -> Dihydrolipolprotein + 5,10-Methylenetetrahydrofolate + Ammonium  (cytosol)
   Genes: WP_000686114.1 or SAG0085_RS112820
   MetaNetX MNXR82977

6. Glycine Hydroxymethyltransferase, Reversible, EC 2.1.2.1
   L-serine + 5,6,7,8-Tetrahydrofolate <-> Glycine + H2O + 5,10-Methylenetetrahydrofolate  (cytosol)
   Genes: SAG0085_RS117900 or WP_000575546.1
   Rhea 15484; KEGG R00945; MetaNetX MNXR100142

7. Threonine Aldolase, EC 4.1.2.5
   L-threonine <-> Acetaldehyde + Glycine  (cytosol)
   Genes: SAG0085_RS119280
   MetaNetX MNXR5055

8. glycerate dehydrogenase, EC 1.1.1.29
   H+ + 3-hydroxypyruvate + NADH <-> D-glycerate + NAD+  (cytosol)
   Genes: SAG0085_RS114185 or SAG0085_RS114185 or SAG0085_RS114185
   MetaNetX MNXR2769

9. Glycerate dehydrogenase (NADP), EC 1.1.1.79, 1.1.1.81
   H+ + 3-hydroxypyruvate + NADPH <-> D-glycerate + NADP+  (cytosol)
   Genes: SAG0085_RS114185 or SAG0085_RS114185
   MetaNetX MNXR3016

10. homoserine dehydrogenase (NADH), EC 1.1.1.3
   L-homoserine + NAD+ <-> L-Aspartate 4-semialdehyde + H+ + NADH  (cytosol)
   Genes: (SAG0085_RS118200 or WP_000152828.1) or (WP_000152828.1 or SAG0085_RS118200)
   MetaNetX MNXR3044

11. homoserine dehydrogenase (NADPH), EC 1.1.1.3
   L-homoserine + NADP+ <-> L-Aspartate 4-semialdehyde + H+ + NADPH  (cytosol)
   Genes: (WP_000152828.1 or SAG0085_RS118200) or (SAG0085_RS118200 or WP_000152828.1)
   MetaNetX MNXR3045

12. homoserine kinase, EC 2.7.1.39
   ATP + L-homoserine -> ADP + H+ + O-phosphonato-L-homoserine(2-)  (cytosol)
   Genes: SAG0085_RS118195 or thrB
   Rhea 13988; KEGG R01771; MetaNetX MNXR100737

13. Threonine Synthase, EC 4.2.3.1
   H2O + O-phosphonato-L-homoserine(2-) -> phosphate + L-threonine  (cytosol)
   Genes: SAG0085_RS115570 or WP_001029133.1
   KEGG R01466; MetaNetX MNXR104846

14. L-Threonine Deaminase, EC 4.3.1.19
   L-threonine -> 2-Oxobutanoate + Ammonium  (cytosol)
   KEGG R00996; MetaNetX MNXR104714

15. 3-Phospho-D-glycerateNAD+ 2-oxidoreductase, EC 1.1.1.95
   3-Phospho-D-glycerate + NAD+ <-> 3-phosphonatooxypyruvate(3-) + H+ + NADH  (cytosol)
   Genes: SAG0085_RS122000
   MetaNetX MNXR4184

16. Phosphoserine Phosphatase (L-Serine), EC 3.1.3.3
   H2O + O-Phospho-L-serine -> phosphate + L-serine  (cytosol)
   Genes: SAG0085_RS111670
   Rhea 21211; KEGG R00582; MetaNetX MNXR103260